Pathway: Metabolic pathways - Virgibacillus sp. SK37 (part 6 of 7)
KEGG pathway vir01100
Organism: Virgibacillus sp. SK37 (Prokaryotes > Bacteria > Bacilli > Virgibacillus)
Projected from a reference pathway through KEGG orthologs, so not all of it need apply to this organism.

Further reactions
- (S)-3-Methyl-2-oxopentanoic acid <=> [Dihydrolipoyllysine-residue (2-methylpropanoyl)transferase] S-(2-methylbutanoyl)dihydrolipoyllysine. (S)-3-Methyl-2-oxopentanoic acid + Enzyme N6-(lipoyl)lysine <=> [Dihydrolipoyllysine-residue (2-methylpropanoyl)transferase] S-(2-methylbutanoyl)dihydrolipoyllysine + CO2 (R04225, EC 1.2.4.4). Catalysed by 2-oxoisovalerate dehydrogenase E1 component subunit alpha: X953_10435; 2-oxoisovalerate dehydrogenase E1 component subunit beta: X953_10440.
- (S)-2-Methylbutanoyl-CoA <=> [Dihydrolipoyllysine-residue (2-methylpropanoyl)transferase] S-(2-methylbutanoyl)dihydrolipoyllysine. (S)-2-Methylbutanoyl-CoA + Enzyme N6-(dihydrolipoyl)lysine <=> CoA + [Dihydrolipoyllysine-residue (2-methylpropanoyl)transferase] S-(2-methylbutanoyl)dihydrolipoyllysine (R03174, EC 2.3.1.168). Catalysed by 2-oxoisovalerate dehydrogenase E2 component (dihydrolipoyl transacylase): X953_10445.
- D-Fructose <=> D-Fructose 6-phosphate. ATP + D-Fructose <=> ADP + D-Fructose 6-phosphate (R00760, EC 2.7.1.4). Catalysed by fructokinase: X953_18330.
- D-Fructose 1-phosphate <=> Glycerone phosphate. D-Fructose 1-phosphate <=> Glycerone phosphate + D-Glyceraldehyde (R02568, EC 4.1.2.13). Catalysed by fructose-bisphosphate aldolase, class I: X953_07480; fructose-bisphosphate aldolase, class II: X953_17420.
- D-Fructose 1-phosphate <=> D-Fructose 1,6-bisphosphate. ATP + D-Fructose 1-phosphate <=> ADP + D-Fructose 1,6-bisphosphate (R13203, EC 2.7.1.56). Catalysed by 1-phosphofructokinase: X953_19135.
- D-Fructose <=> D-Fructose 1-phosphate. Protein N(pi)-phospho-L-histidine + D-Fructose <=> Protein histidine + D-Fructose 1-phosphate (R03232, EC 2.7.1.202). Catalysed by fructose PTS system EIIBC or EIIC component: X953_19140.
- alpha-D-Glucose <=> beta-D-Glucose (R01602, EC 5.1.3.3). Catalysed by aldose 1-epimerase: X953_16820.
- beta-D-Glucose <=> beta-D-Glucose 6-phosphate. ATP + beta-D-Glucose <=> ADP + beta-D-Glucose 6-phosphate (R01600, EC 2.7.1.2). Catalysed by glucokinase: X953_09880, X953_15090, X953_16725.
- alpha-D-Glucose 6-phosphate <=> alpha-D-Glucose. Protein N(pi)-phospho-L-histidine + D-Glucose <=> Protein histidine + alpha-D-Glucose 6-phosphate (R02738, EC 2.7.1.199). Catalysed by sugar PTS system EIIA component: X953_18350; glucose PTS system EIICBA or EIICB component: X953_18490.
- CTP <=> CMP. CTP + H2O <=> CMP + Diphosphate (R00515, EC 3.6.1.-). Catalysed by nucleoside triphosphate pyrophosphatase: X953_04245.
- CMP <=> Cytidine. CMP + H2O <=> Cytidine + Orthophosphate (R00511, EC 3.1.3.5). Catalysed by 5'-nucleotidase: X953_13510.
- Cytidine <=> Uridine. Cytidine + H2O <=> Uridine + Ammonia (R01878, EC 3.5.4.5). Catalysed by cytidine deaminase: X953_11070.
- Uracil <=> Cytosine. Cytosine + H2O <=> Uracil + Ammonia (R00974, EC 3.5.4.1). Catalysed by cytosine/creatinine deaminase: X953_13160, X953_15810.
- Cytidine <=> Cytosine. Cytidine + Orthophosphate <=> Cytosine + alpha-D-Ribose 1-phosphate (R02296, EC 2.4.2.2). Catalysed by pyrimidine-nucleoside phosphorylase: deoA.
- CMP <=> Cytidine. ATP + Cytidine <=> ADP + CMP (R00513, EC 2.7.1.48). Catalysed by uridine kinase: X953_09430.
- CMP <=> Cytidine. UTP + Cytidine <=> UDP + CMP (R00516). Catalysed by uridine kinase: X953_09430.
- CMP <=> Cytidine. GTP + Cytidine <=> GDP + CMP (R00517, EC 2.7.1.48). Catalysed by uridine kinase: X953_09430.
- CMP <=> Cytidine. dATP + Cytidine <=> dADP + CMP (R01548). Catalysed by uridine kinase: X953_09430.
- CMP <=> Cytidine. dGTP + Cytidine <=> dGDP + CMP (R02091). Catalysed by uridine kinase: X953_09430.
- CMP <=> Cytidine. dCTP + Cytidine <=> dCDP + CMP (R02371). Catalysed by uridine kinase: X953_09430.
- CMP <=> Cytidine. dUTP + Cytidine <=> dUDP + CMP (R02372). Catalysed by uridine kinase: X953_09430.
- CDP <=> CMP. ATP + CMP <=> ADP + CDP (R00512, EC 2.7.4.25). Catalysed by CMP/dCMP kinase: X953_10780.
- dUDP <=> dUMP. ATP + dUMP <=> ADP + dUDP (R02098, EC 2.7.4.9). Catalysed by dTMP kinase: X953_00230.
- dUMP <=> dCMP. dCMP + H2O <=> dUMP + Ammonia (R01663, EC 3.5.4.12). Catalysed by dCMP deaminase: X953_09540.
- L-Lysine <=> L-2-Aminoadipate 6-semialdehyde. L-Lysine + NAD+ + H2O <=> L-2-Aminoadipate 6-semialdehyde + NADH + Ammonia + H+ (R00446, EC 1.4.1.18). Catalysed by lysine 6-dehydrogenase: X953_03825.
- Glutaryl-CoA <=> Glutaconyl-1-CoA. Glutaryl-CoA + Acceptor <=> Glutaconyl-1-CoA + Reduced acceptor (R05579, EC 1.3.99.32). Catalysed by glutaryl-CoA dehydrogenase (non-decarboxylating): X953_03845.
- D-Lysine <=> 6-Amino-2-oxohexanoate. D-Lysine + 2-Oxo acid <=> 6-Amino-2-oxohexanoate + D-Amino acid (R02851, EC 2.6.1.21). Catalysed by D-alanine transaminase: X953_04800.
- L-Serine <=> D-Serine (R00589, EC 5.1.1.10). Catalysed by amino-acid racemase: X953_04350.
- D-Serine <=> Pyruvate. D-Serine <=> Pyruvate + Ammonia (R00221, EC 4.3.1.18). Catalysed by D-serine dehydratase: X953_04400.
- L-Serine <=> Dehydroalanine. L-Serine <=> Dehydroalanine + H2O (R00590, EC 4.3.1.17). Catalysed by L-serine dehydratase: X953_12135, X953_12140.
- L-Serine <=> 5,10-Methylenetetrahydromethanopterin. L-Serine + 5,6,7,8-Tetrahydromethanopterin <=> 5,10-Methylenetetrahydromethanopterin + Glycine + H2O (R09099, EC 2.1.2.1). Catalysed by glycine hydroxymethyltransferase: glyA.
- Chitobiose <=> N-Acetyl-D-glucosamine. Chitobiose + H2O <=> 2 N-Acetyl-D-glucosamine (R00022, EC 3.2.1.52). Catalysed by beta-N-acetylhexosaminidase: X953_14405, X953_15670.
- Uroporphyrinogen I <=> Coproporphyrinogen I. Uroporphyrinogen I <=> Coproporphyrinogen I + 4 CO2 (R04972, EC 4.1.1.37). Catalysed by uroporphyrinogen decarboxylase: hemE.
- Heme <=> Heme O. Heme + H2O + trans,trans-Farnesyl diphosphate <=> Heme O + Diphosphate (R07411, EC 2.5.1.141). Catalysed by heme o synthase: X953_03665, X953_03715, X953_12550.
- Heme O <=> Heme A. Heme O + H2O + 2 Acceptor <=> Heme A + 2 Reduced acceptor (R07412, EC 1.17.99.9). Catalysed by heme a synthase: X953_12555.
- Hydroxyproline <=> L-1-Pyrroline-3-hydroxy-5-carboxylate. Hydroxyproline + NAD+ <=> L-1-Pyrroline-3-hydroxy-5-carboxylate + NADH + H+ (R03291, EC 1.5.1.2). Catalysed by pyrroline-5-carboxylate reductase: X953_00115.
- Hydroxyproline <=> L-1-Pyrroline-3-hydroxy-5-carboxylate. Hydroxyproline + NADP+ <=> L-1-Pyrroline-3-hydroxy-5-carboxylate + NADPH + H+ (R03293, EC 1.5.1.2). Catalysed by pyrroline-5-carboxylate reductase: X953_00115.
- L-Proline <=> D-Proline (R01255, EC 5.1.1.4). Catalysed by proline racemase: X953_15945, X953_15950.
- alpha-D-Ribose 1-phosphate <=> D-Ribose 5-phosphate (R01057, EC 5.4.2.2, 5.4.2.7). Catalysed by phosphoglucomutase: X953_17650; phosphopentomutase: X953_10565.
- UMP <=> UTP. UTP + H2O <=> UMP + Diphosphate (R00662, EC 3.6.1.-). Catalysed by nucleoside triphosphate pyrophosphatase: X953_04245.
- UMP <=> Uridine. UMP + H2O <=> Uridine + Orthophosphate (R00963, EC 3.1.3.5). Catalysed by 5'-nucleotidase: X953_13510.
- UMP <=> Uracil. UMP + Diphosphate <=> Uracil + 5-Phospho-alpha-D-ribose 1-diphosphate (R00966, EC 2.4.2.9). Catalysed by uracil phosphoribosyltransferase: upp (X953_17325); pyrimidine operon attenuation protein / uracil phosphoribosyltransferase: X953_12290.
- UMP <=> Uridine. UTP + Uridine <=> UDP + UMP (R00967). Catalysed by uridine kinase: X953_09430.
- UMP <=> Uridine. GTP + Uridine <=> GDP + UMP (R00968, EC 2.7.1.48). Catalysed by uridine kinase: X953_09430.
- UMP <=> Uridine. ITP + Uridine <=> IDP + UMP (R00970). Catalysed by uridine kinase: X953_09430.
- UMP <=> Uridine. dGTP + Uridine <=> dGDP + UMP (R01880). Catalysed by uridine kinase: X953_09430.
- UMP <=> Uridine. dTTP + Uridine <=> dTDP + UMP (R02097). Catalysed by uridine kinase: X953_09430.
- UMP <=> Uridine. dCTP + Uridine <=> dCDP + UMP (R02327). Catalysed by uridine kinase: X953_09430.
- UMP <=> Uridine. dUTP + Uridine <=> dUDP + UMP (R02332). Catalysed by uridine kinase: X953_09430.
- Thiamin diphosphate <=> Thiamin monophosphate. Thiamin diphosphate + H2O <=> Thiamin monophosphate + Orthophosphate (R00615, EC 3.6.1.-). Catalysed by ribosome biogenesis GTPase / thiamine phosphate phosphatase: X953_02550, X953_12180.
- Thiamin diphosphate <=> Thiamin triphosphate. Thiamin diphosphate + ADP <=> Thiamin triphosphate + AMP (R11319, EC 2.7.4.3). Catalysed by adenylate kinase: X953_00785.
- Inositol 1-phosphate <=> myo-Inositol. Inositol 1-phosphate + H2O <=> myo-Inositol + Orthophosphate (R01185, EC 3.1.3.25). Catalysed by myo-inositol-1(or 4)-monophosphatase: X953_12605.
- Links Menaquinol and Menaquinone. 2 Menaquinol + Oxygen + n H+ <=> 2 Menaquinone + 2 H2O + n H+ (R09492, EC 7.1.1.5). Catalysed by cytochrome aa3-600 menaquinol oxidase subunit II: X953_03695; cytochrome aa3-600 menaquinol oxidase subunit I: X953_03690; cytochrome aa3-600 menaquinol oxidase subunit III: X953_03685; cytochrome aa3-600 menaquinol oxidase subunit IV: X953_03680.
- Menaquinone <=> Menaquinol. Menaquinone + H+ + NADH <=> Menaquinol + NAD+ (R02964, EC 1.6.5.2). Catalysed by NAD(P)H dehydrogenase (quinone): X953_18120.
- 2-Polyprenyl-6-methoxy-1,4-benzoquinone <=> 2-Polyprenyl-3-methyl-6-methoxy-1,4-benzoquinone. 2-Polyprenyl-6-methoxy-1,4-benzoquinone + S-Adenosyl-L-methionine <=> 2-Polyprenyl-3-methyl-6-methoxy-1,4-benzoquinone + S-Adenosyl-L-homocysteine (R08774). Catalysed by demethylmenaquinone methyltransferase / 2-methoxy-6-polyprenyl-1,4-benzoquinol methylase: X953_10855.
- Links Ubiquinol and Ubiquinone. 2 Ubiquinol + Oxygen + 4 H+ <=> 2 Ubiquinone + 2 H2O + 4 H+ (R11325, EC 7.1.1.7). Catalysed by cytochrome bd ubiquinol oxidase subunit I: X953_01955; cytochrome bd ubiquinol oxidase subunit II: X953_01960.
- L-Homocysteine <=> Hydrogen sulfide. L-Homocysteine + H2O <=> Hydrogen sulfide + Ammonia + 2-Oxobutanoate (R01283, EC 4.4.1.2). Catalysed by cystathionine gamma-lyase / homocysteine desulfhydrase: X953_04960.
- meso-2,6-Diaminoheptanedioate <=> UDP-N-acetylmuramoyl-L-alanyl-gamma-D-glutamyl-meso-2,6-diaminopimelate. ATP + UDP-N-acetylmuramoyl-L-alanyl-D-glutamate + meso-2,6-Diaminoheptanedioate <=> ADP + Orthophosphate + UDP-N-acetylmuramoyl-L-alanyl-gamma-D-glutamyl-meso-2,6-diaminopimelate (R02788, EC 6.3.2.13). Catalysed by UDP-N-acetylmuramoyl-L-alanyl-D-glutamate--2,6-diaminopimelate ligase: X953_03330, X953_12390.
- UDP-N-acetylmuramoyl-L-alanyl-gamma-D-glutamyl-meso-2,6-diaminopimelate <=> UDP-N-acetylmuramoyl-L-alanyl-D-glutamyl-6-carboxy-L-lysyl-D-alanyl-D-alanine. ATP + UDP-N-acetylmuramoyl-L-alanyl-gamma-D-glutamyl-meso-2,6-diaminopimelate + D-Alanyl-D-alanine <=> ADP + Orthophosphate + UDP-N-acetylmuramoyl-L-alanyl-D-glutamyl-6-carboxy-L-lysyl-D-alanyl-D-alanine (R04617, EC 6.3.2.10). Catalysed by UDP-N-acetylmuramoyl-tripeptide--D-alanyl-D-alanine ligase: X953_12385.
- UDP-N-acetylmuramoyl-L-alanyl-D-glutamyl-6-carboxy-L-lysyl-D-alanyl-D-alanine <=> Undecaprenyl-diphospho-N-acetylmuramoyl-L-alanyl-D-glutamyl-meso-2,6-diaminopimeloyl-D-alanyl-D-alanine. UDP-N-acetylmuramoyl-L-alanyl-D-glutamyl-6-carboxy-L-lysyl-D-alanyl-D-alanine + di-trans,poly-cis-Undecaprenyl phosphate <=> UMP + Undecaprenyl-diphospho-N-acetylmuramoyl-L-alanyl-D-glutamyl-meso-2,6-diaminopimeloyl-D-alanyl-D-alanine (R05630, EC 2.7.8.13). Catalysed by phospho-N-acetylmuramoyl-pentapeptide-transferase: X953_12380.
- Undecaprenyl-diphospho-N-acetylmuramoyl-L-alanyl-D-glutamyl-meso-2,6-diaminopimeloyl-D-alanyl-D-alanine <=> Undecaprenyl-diphospho-N-acetylmuramoyl-(N-acetylglucosamine)-L-alanyl-D-glutamyl-meso-2,6-diaminopimeloyl-D-alanyl-D-alanine. Undecaprenyl-diphospho-N-acetylmuramoyl-L-alanyl-D-glutamyl-meso-2,6-diaminopimeloyl-D-alanyl-D-alanine + UDP-N-acetyl-alpha-D-glucosamine <=> Undecaprenyl-diphospho-N-acetylmuramoyl-(N-acetylglucosamine)-L-alanyl-D-glutamyl-meso-2,6-diaminopimeloyl-D-alanyl-D-alanine + UDP (R05032, EC 2.4.1.227). Catalysed by UDP-N-acetylglucosamine--N-acetylmuramyl-(pentapeptide) pyrophosphoryl-undecaprenol N-acetylglucosamine transferase: X953_04870.
- Sucrose <=> D-Glucose + D-Fructose. Sucrose + H2O <=> D-Fructose + D-Glucose (R00801, EC 3.2.1.20, 3.2.1.26). Catalysed by alpha-glucosidase: X953_16025; beta-fructofuranosidase: X953_18345.
- D-Glucuronolactone <=> D-Glucarate. D-Glucuronolactone + NAD+ + 2 H2O <=> D-Glucarate + NADH + H+ (R02957, EC 1.2.1.3). Catalysed by aldehyde dehydrogenase (NAD+): X953_07260, X953_07575, X953_10490, X953_15930.
- 2,5-Dioxopentanoate <=> 2-Oxoglutarate. 2,5-Dioxopentanoate + NAD+ + H2O <=> 2-Oxoglutarate + NADH + H+ (R11768, EC 1.2.1.-). Catalysed by alpha-ketoglutaric semialdehyde dehydrogenase: X953_03820.
- Indole-3-acetaldehyde <=> Indole-3-acetate. Indole-3-acetaldehyde + NAD+ + H2O <=> Indole-3-acetate + NADH + H+ (R02678, EC 1.2.1.3). Catalysed by aldehyde dehydrogenase (NAD+): X953_07260, X953_07575, X953_10490, X953_15930.
- (Indol-3-yl)acetamide <=> Indole-3-acetate. (Indol-3-yl)acetamide + H2O <=> Indole-3-acetate + Ammonia (R03096, EC 3.5.1.4). Catalysed by amidase: X953_02540.
- L-Formylkynurenine <=> Formylanthranilate. L-Formylkynurenine + H2O <=> Formylanthranilate + L-Alanine (R03936, EC 3.7.1.3). Catalysed by kynureninase: X953_07595.
- Formylanthranilate <=> Anthranilate. Formylanthranilate + H2O <=> Formate + Anthranilate (R00988, EC 3.5.1.9). Catalysed by arylformamidase: X953_07600.
- Anthranilate <=> L-Kynurenine. L-Kynurenine + H2O <=> Anthranilate + L-Alanine (R00987, EC 3.7.1.3). Catalysed by kynureninase: X953_07595.
- 3-Hydroxyanthranilate <=> Cinnavalininate. 2 3-Hydroxyanthranilate + 4 Oxygen <=> Cinnavalininate + 2 Superoxide + 2 Hydrogen peroxide + 2 H+ (R02670, EC 1.11.1.6). Catalysed by catalase: X953_02085, X953_03065, X953_05695, katE (X953_18095).
- Nicotinate D-ribonucleotide <=> Nicotinate. Nicotinate D-ribonucleotide + Diphosphate + ADP + Orthophosphate <=> Nicotinate + 5-Phospho-alpha-D-ribose 1-diphosphate + ATP + H2O + H+ (R01724, EC 6.3.4.21). Catalysed by nicotinate phosphoribosyltransferase: X953_08405.
- Nicotinate D-ribonucleotide <=> Nicotinate D-ribonucleoside. Nicotinate D-ribonucleotide + H2O <=> Nicotinate D-ribonucleoside + Orthophosphate (R03346, EC 3.1.3.5). Catalysed by 5'-nucleotidase: X953_13510.
- Nicotinate D-ribonucleoside <=> Nicotinate. Nicotinate D-ribonucleoside + Orthophosphate <=> Nicotinate + alpha-D-Ribose 1-phosphate + H+ (R02295, EC 2.4.2.1). Catalysed by purine-nucleoside phosphorylase: X953_10570; purine-nucleoside phosphorylase: deoD.
- NAD+ <=> NADP+. ATP + NAD+ <=> ADP + NADP+ (R00104, EC 2.7.1.23). Catalysed by NAD+ kinase: ppnK (X953_05610), ppnK (X953_08510).
- NAD+ <=> Nicotinamide. NAD+ + Histone N6-acetyl-L-lysine + H2O <=> Nicotinamide + Histone-L-lysine + O-Acetyl-ADP-ribose + H+ (R10633, EC 2.3.1.286). Catalysed by NAD-dependent protein deacetylase/lipoamidase: X953_18630.
- NAD+ <=> Nicotinamide. NAD+ + Protein N6-acetyl-L-lysine + H2O <=> Nicotinamide + Protein lysine + O-Acetyl-ADP-ribose + H+ (R10634, EC 2.3.1.286). Catalysed by NAD-dependent protein deacetylase/lipoamidase: X953_18630.
- dGDP <=> dGTP. dGTP + Pyruvate <=> dGDP + Phosphoenolpyruvate (R01858, EC 2.7.1.40). Catalysed by pyruvate kinase: X953_08710.
- dGDP <=> dGMP. ATP + dGMP <=> ADP + dGDP (R02090, EC 2.7.4.8). Catalysed by guanylate kinase: X953_12220.
- dCDP <=> dCMP. ATP + dCMP <=> ADP + dCDP (R01665, EC 2.7.4.25). Catalysed by CMP/dCMP kinase: X953_10780.
- 4-Methyl-2-oxopentanoate <=> L-Leucine. L-Leucine + H2O + NAD+ <=> 4-Methyl-2-oxopentanoate + Ammonia + NADH + H+ (R01088, EC 1.4.1.9). Catalysed by leucine dehydrogenase: X953_10420.
- Links Enzyme N6-(lipoyl)lysine + 4-Methyl-2-oxopentanoate and [Dihydrolipoyllysine-residue (2-methylpropanoyl)transferase] S-(3-methylbutanoyl)dihydrolipoyllysine. 4-Methyl-2-oxopentanoate + Enzyme N6-(lipoyl)lysine <=> [Dihydrolipoyllysine-residue (2-methylpropanoyl)transferase] S-(3-methylbutanoyl)dihydrolipoyllysine + CO2 (R01702, EC 1.2.4.4). Catalysed by 2-oxoisovalerate dehydrogenase E1 component subunit alpha: X953_10435; 2-oxoisovalerate dehydrogenase E1 component subunit beta: X953_10440.
- L-Alanine <=> Pyruvate. L-Alanine + NAD+ + H2O <=> Pyruvate + Ammonia + NADH + H+ (R00396, EC 1.4.1.1). Catalysed by alanine dehydrogenase: X953_02780, X953_14885.
- L-Alanine <=> D-Alanine (R00401, EC 5.1.1.1). Catalysed by alanine racemase: X953_03005, X953_14745.
- 2,3-Dihydroxytoluene <=> 2-Hydroxy-6-keto-2,4-heptadienoate. 2,3-Dihydroxytoluene + Oxygen <=> 2-Hydroxy-6-keto-2,4-heptadienoate (R04089, EC 1.13.11.2). Catalysed by catechol 2,3-dioxygenase: X953_15780.
- Formate <=> CO2. Formate + NAD+ <=> H+ + CO2 + NADH (R00519, EC 1.17.1.9). Catalysed by formate dehydrogenase major subunit: X953_12935.
- 4-Guanidinobutanamide <=> 4-Guanidinobutanoate. 4-Guanidinobutanamide + H2O <=> 4-Guanidinobutanoate + Ammonia (R03180, EC 3.5.1.4). Catalysed by amidase: X953_02540.
- L-Arginine <=> D-Arginine (R00567, EC 5.1.1.10). Catalysed by amino-acid racemase: X953_04350.
- D-Arginine <=> 5-Guanidino-2-oxopentanoate. D-Arginine + 2-Oxo acid <=> 5-Guanidino-2-oxopentanoate + D-Amino acid (R02924, EC 2.6.1.21). Catalysed by D-alanine transaminase: X953_04800.
- Indole <=> L-Tryptophan. L-Serine + Indole <=> L-Tryptophan + H2O (R00674, EC 4.2.1.20). Catalysed by tryptophan synthase alpha chain: X953_02405; tryptophan synthase beta chain: X953_02410.
- Pyridoxamine phosphate <=> Pyridoxamine. ATP + Pyridoxamine <=> ADP + Pyridoxamine phosphate (R02493, EC 2.7.1.35). Catalysed by pyridoxine kinase: X953_02720, X953_15015.
- D-Gluconic acid <=> 6-Phospho-D-gluconate. ATP + D-Gluconic acid <=> ADP + 6-Phospho-D-gluconate (R01737, EC 2.7.1.12). Catalysed by gluconokinase: X953_17895.
- O-Phospho-L-serine <=> L-Cysteine. O-Phospho-L-serine + Hydrogen sulfide <=> L-Cysteine + Orthophosphate (R07274, EC 2.5.1.47). Catalysed by cysteine synthase: X953_00480, X953_11265.
- Thiamine <=> 5-(2-Hydroxyethyl)-4-methylthiazole + 4-Amino-5-hydroxymethyl-2-methylpyrimidine. Thiamine + H2O <=> 4-Amino-5-hydroxymethyl-2-methylpyrimidine + 5-(2-Hydroxyethyl)-4-methylthiazole + H+ (R02133, EC 3.5.99.2). Catalysed by thiaminase (transcriptional activator TenA): X953_05530, X953_14920.
- N-Formyl-4-amino-5-aminomethyl-2-methylpyrimidine <=> 4-Amino-5-aminomethyl-2-methylpyrimidine. N-Formyl-4-amino-5-aminomethyl-2-methylpyrimidine + H2O <=> 4-Amino-5-aminomethyl-2-methylpyrimidine + Formate (R11313, EC 3.5.1.-). Catalysed by formylaminopyrimidine deformylase: X953_05535.
- 4-Amino-5-aminomethyl-2-methylpyrimidine <=> 4-Amino-5-hydroxymethyl-2-methylpyrimidine. 4-Amino-5-aminomethyl-2-methylpyrimidine + H2O <=> 4-Amino-5-hydroxymethyl-2-methylpyrimidine + Ammonia (R09993, EC 3.5.99.2). Catalysed by thiaminase (transcriptional activator TenA): X953_05530, X953_14920.
- Thymine <=> Thymidine. Thymidine + Orthophosphate <=> Thymine + 2-Deoxy-D-ribose 1-phosphate (R01570, EC 2.4.2.2). Catalysed by pyrimidine-nucleoside phosphorylase: deoA.
- Thymidine <=> dTMP. ATP + Thymidine <=> ADP + dTMP (R01567, EC 2.7.1.21). Catalysed by thymidine kinase: X953_17390.
- dTTP <=> dTMP. dTTP + H2O <=> dTMP + Diphosphate (R11323, EC 3.6.1.-). Catalysed by nucleoside triphosphate pyrophosphatase: X953_04245.
- Thymidine <=> dTMP. dTMP + H2O <=> Thymidine + Orthophosphate (R01569, EC 3.1.3.5). Catalysed by 5'-nucleotidase: X953_13510.
- Coenzyme F420 <=> Coenzyme F420-3. ATP + Coenzyme F420 + L-Glutamate <=> ADP + Coenzyme F420-3 + Orthophosphate (R09401, EC 6.3.2.32). Catalysed by gamma-F420-2:alpha-L-glutamate ligase: X953_09135.
- 7,8-Diaminononanoate <=> 8-Amino-7-(carboxyamino)nonanoate. 7,8-Diaminononanoate + CO2 <=> 8-Amino-7-(carboxyamino)nonanoate (R12933, EC 6.3.3.3). Catalysed by dethiobiotin synthetase: X953_06775.
- 3-Hydroxypimeloyl-CoA <=> 3-Oxopimeloyl-CoA. 3-Hydroxypimeloyl-CoA + NAD+ <=> 3-Oxopimeloyl-CoA + NADH + H+ (R05305, EC 1.1.1.35). Catalysed by 3-hydroxyacyl-CoA dehydrogenase: X953_13595.
- 3-Oxopimeloyl-CoA <=> Glutaryl-CoA. 3-Oxopimeloyl-CoA + CoA <=> Glutaryl-CoA + Acetyl-CoA (R05586, EC 2.3.1.16). Catalysed by acetyl-CoA acyltransferase: X953_02890, X953_13590.
- Biotin <=> Biotinyl-5'-AMP. ATP + Biotin <=> Diphosphate + Biotinyl-5'-AMP (R01074, EC 6.3.4.15). Catalysed by BirA family transcriptional regulator, biotin operon repressor / biotin---[acetyl-CoA-carboxylase] ligase: X953_10985.
- Biotinyl-5'-AMP <=> Holo-[carboxylase]. Biotinyl-5'-AMP + Apo-[carboxylase] <=> AMP + Holo-[carboxylase] (R05145, EC 6.3.4.15). Catalysed by BirA family transcriptional regulator, biotin operon repressor / biotin---[acetyl-CoA-carboxylase] ligase: X953_10985.
- Allantoate <=> (S)-Ureidoglycine. Allantoate + H2O <=> (S)-Ureidoglycine + Ammonia + CO2 (R02423, EC 3.5.3.9). Catalysed by allantoate deiminase: X953_04740.
- HCO3- <=> CO2. HCO3- + H+ <=> CO2 + H2O (R10092, EC 4.2.1.1). Catalysed by carbonic anhydrase: X953_04890.
- Starch <=> Dextrin. Starch <=> Dextrin + Maltose (R02112, EC 3.2.1.133). Catalysed by cyclomaltodextrinase / maltogenic alpha-amylase / neopullulanase: X953_05380.
- Cyclomaltodextrin <=> Maltodextrin. Cyclomaltodextrin + H2O <=> Maltodextrin (R03122, EC 3.2.1.54). Catalysed by cyclomaltodextrinase / maltogenic alpha-amylase / neopullulanase: X953_05380.
- Maltodextrin <=> Maltose. Maltodextrin + H2O <=> Maltose (R11262, EC 3.2.1.133). Catalysed by cyclomaltodextrinase / maltogenic alpha-amylase / neopullulanase: X953_05380.
- Maltose <=> D-Glucose. Maltose + H2O <=> 2 D-Glucose (R00028, EC 3.2.1.20). Catalysed by alpha-glucosidase: X953_16025.
- 4a-Hydroxytetrahydrobiopterin <=> Dihydrobiopterin. 4a-Hydroxytetrahydrobiopterin <=> Dihydrobiopterin + H2O (R04734, EC 4.2.1.96). Catalysed by 4a-hydroxytetrahydrobiopterin dehydratase: X953_19525.
- Tetrahydrobiopterin <=> 7,8-Dihydrobiopterin. Tetrahydrobiopterin + NADP+ <=> 7,8-Dihydrobiopterin + NADPH + H+ (R11765, EC 1.5.1.3). Catalysed by dihydrofolate reductase: X953_11160.
- N-Acetylneuraminate <=> N-Acetyl-D-mannosamine. N-Acetylneuraminate <=> N-Acetyl-D-mannosamine + Pyruvate (R01811, EC 4.1.3.3). Catalysed by N-acetylneuraminate lyase: X953_15365.
- Ectoine <=> 5-Hydroxyectoine. Ectoine + 2-Oxoglutarate + Oxygen <=> 5-Hydroxyectoine + Succinate + CO2 (R08050, EC 1.14.11.55). Catalysed by ectoine hydroxylase: X953_17730.
- Galactosylceramide <=> GM4. Galactosylceramide + N-Acetylneuraminate <=> GM4 + H2O (R04018, EC 3.2.1.18). Catalysed by sialidase-1: X953_15560.
- Galactosylceramide <=> Sulfatide. Sulfatide + H2O <=> Galactosylceramide + Sulfate (R04856, EC 3.1.6.1). Catalysed by arylsulfatase: X953_15095.
- Reduced FMN <=> FMN. Reduced FMN + NADP+ <=> FMN + NADPH + H+ (R05706, EC 1.5.1.38). Catalysed by FMN reductase: X953_04265, X953_15230.
- Formaldehyde <=> Formate. Formaldehyde + NAD+ + H2O <=> Formate + NADH + H+ (R00604, EC 1.2.1.46). Catalysed by glutathione-independent formaldehyde dehydrogenase: X953_07860.
- S-(Hydroxymethyl)glutathione <=> S-Formylglutathione. S-(Hydroxymethyl)glutathione + NAD+ <=> S-Formylglutathione + NADH + H+ (R06983, EC 1.1.1.284). Catalysed by S-(hydroxymethyl)glutathione dehydrogenase / alcohol dehydrogenase: X953_02260.
- Molybdoenzyme molybdenum cofactor <=> Guanylyl molybdenum cofactor. Molybdoenzyme molybdenum cofactor + GTP <=> Guanylyl molybdenum cofactor + Diphosphate (R11581, EC 2.7.7.77). Catalysed by molybdenum cofactor guanylyltransferase: X953_11165.
- 5-Oxoproline <=> L-Glutamate. ATP + 5-Oxoproline + 2 H2O <=> ADP + Orthophosphate + L-Glutamate (R00251, EC 3.5.2.9). Catalysed by 5-oxoprolinase (ATP-hydrolysing) subunit A: X953_14275.
- Propanoate <=> Propanoyl-CoA. ATP + Propanoate + CoA <=> AMP + Diphosphate + Propanoyl-CoA (R00925, EC 6.2.1.1). Catalysed by acetyl-CoA synthetase: X953_00150, X953_03935.
- Propanoate <=> Propanoyl phosphate. ATP + Propanoate <=> ADP + Propanoyl phosphate (R01353, EC 2.7.2.1). Catalysed by acetate kinase: X953_08540.
- D-Galactosamine 6-phosphate <=> D-Tagatose 6-phosphate. D-Galactosamine 6-phosphate + H2O <=> D-Tagatose 6-phosphate + Ammonia (R08365, EC 3.5.99.-). Catalysed by D-galactosamine 6-phosphate deaminase/isomerase: agaS (X953_15075).
- D-Tagatose 6-phosphate <=> D-Tagatose 1,6-bisphosphate. D-Tagatose 6-phosphate + ATP <=> D-Tagatose 1,6-bisphosphate + ADP (R03236, EC 2.7.1.11, 2.7.1.144). Catalysed by 6-phosphofructokinase 1: X953_08705; tagatose 6-phosphate kinase: X953_15060.
- D-Tagatose 1,6-bisphosphate <=> D-Glyceraldehyde 3-phosphate. D-Tagatose 1,6-bisphosphate <=> Glycerone phosphate + D-Glyceraldehyde 3-phosphate (R01069, EC 4.1.2.40). Catalysed by tagatose 1,6-diphosphate aldolase: X953_15065.
- D-Tagatose 6-phosphate <=> D-Tagatose 1,6-bisphosphate. CTP + D-Tagatose 6-phosphate <=> CDP + D-Tagatose 1,6-bisphosphate (R03237, EC 2.7.1.11). Catalysed by 6-phosphofructokinase 1: X953_08705.
- D-Tagatose 6-phosphate <=> D-Tagatose 1,6-bisphosphate. UTP + D-Tagatose 6-phosphate <=> UDP + D-Tagatose 1,6-bisphosphate (R03238, EC 2.7.1.11). Catalysed by 6-phosphofructokinase 1: X953_08705.
- D-Tagatose 6-phosphate <=> D-Tagatose 1,6-bisphosphate. ITP + D-Tagatose 6-phosphate <=> IDP + D-Tagatose 1,6-bisphosphate (R03239, EC 2.7.1.11). Catalysed by 6-phosphofructokinase 1: X953_08705.
- myo-Inositol 4-phosphate <=> myo-Inositol. myo-Inositol 4-phosphate + H2O <=> myo-Inositol + Orthophosphate (R01186, EC 3.1.3.25). Catalysed by myo-inositol-1(or 4)-monophosphatase: X953_12605.
- Glycerone <=> Glycerone phosphate. Phosphoenolpyruvate + Glycerone <=> Pyruvate + Glycerone phosphate (R01012, EC 2.7.1.121). Catalysed by phosphoenolpyruvate---glycerone phosphotransferase subunit DhaK: X953_07070; phosphoenolpyruvate---glycerone phosphotransferase subunit DhaL: X953_07075; phosphoenolpyruvate---glycerone phosphotransferase subunit DhaM: X953_07080.
- Glycerone <=> Glycerol. Glycerol + NAD+ <=> Glycerone + NADH + H+ (R01034, EC 1.1.1.6). Catalysed by glycerol dehydrogenase: gldA (X953_06595).
- 4-Aminobutyraldehyde <=> 4-Aminobutanoate. 4-Aminobutyraldehyde + NADP+ + H2O <=> 4-Aminobutanoate + NADPH + H+ (R01986, EC 1.2.1.3). Catalysed by aldehyde dehydrogenase (NAD+): X953_07260, X953_07575, X953_10490, X953_15930.
- 4-Aminobutyraldehyde <=> 4-Aminobutanoate. 4-Aminobutyraldehyde + NAD+ + H2O <=> 4-Aminobutanoate + NADH + H+ (R02549, EC 1.2.1.3). Catalysed by aldehyde dehydrogenase (NAD+): X953_07260, X953_07575, X953_10490, X953_15930.
- Putrescine <=> N-Acetylputrescine. Acetyl-CoA + Putrescine <=> CoA + N-Acetylputrescine (R01154, EC 2.3.1.57). Catalysed by diamine N-acetyltransferase: X953_07010, X953_16555.
- 5-Hydroxy-N-formylkynurenine <=> 5-Hydroxykynurenine. 5-Hydroxy-N-formylkynurenine + H2O <=> 5-Hydroxykynurenine + Formate (R04911, EC 3.5.1.9). Catalysed by arylformamidase: X953_07600.
- 3,4-Dihydroxymandelaldehyde <=> 3,4-Dihydroxyphenylethyleneglycol. 3,4-Dihydroxyphenylethyleneglycol + NAD+ <=> 3,4-Dihydroxymandelaldehyde + NADH + H+ (R04880, EC 1.1.1.1). Catalysed by S-(hydroxymethyl)glutathione dehydrogenase / alcohol dehydrogenase: X953_02260.
- Creatinine <=> N-Methylhydantoin. Creatinine + H2O <=> N-Methylhydantoin + Ammonia (R02922, EC 3.5.4.21). Catalysed by cytosine/creatinine deaminase: X953_13160, X953_15810.
- L-Glutamate 5-semialdehyde <=> L-Glutamate. L-Glutamate 5-semialdehyde + NAD+ + H2O <=> L-Glutamate + NADH + H+ (R00245, EC 1.2.1.88). Catalysed by 1-pyrroline-5-carboxylate dehydrogenase: X953_03610, X953_14915.
- 3'-Phosphoadenylyl sulfate <=> Adenylyl sulfate. 3'-Phosphoadenylyl sulfate + H2O <=> Adenylyl sulfate + Orthophosphate (R00508, EC 3.1.3.7). Catalysed by bifunctional oligoribonuclease and PAP phosphatase NrnA: X953_08660.
- Galactitol <=> Galactitol 1-phosphate. Galactitol + Protein N(pi)-phospho-L-histidine <=> Galactitol 1-phosphate + Protein histidine (R05570, EC 2.7.1.200). Catalysed by galactitol PTS system EIIA component: X953_15600; galactitol PTS system EIIB component: X953_15590; galactitol PTS system EIIC component: X953_15595.
- Raffinose <=> Melibiose. Raffinose + H2O <=> Melibiose + D-Fructose (R02410, EC 3.2.1.26). Catalysed by beta-fructofuranosidase: X953_18345.
- Stachyose <=> D-Gal alpha 1->6D-Gal alpha 1->6D-Glucose. Stachyose + H2O <=> D-Gal alpha 1->6D-Gal alpha 1->6D-Glucose + D-Fructose (R03635, EC 3.2.1.26). Catalysed by beta-fructofuranosidase: X953_18345.
- sn-Glycerol 3-phosphate <=> Glycerone phosphate. sn-Glycerol 3-phosphate + NAD+ <=> Glycerone phosphate + NADH + H+ (R00842, EC 1.1.1.94). Catalysed by glycerol-3-phosphate dehydrogenase (NAD(P)+): gpsA (X953_10815).
- sn-Glycerol 3-phosphate <=> Glycerone phosphate. sn-Glycerol 3-phosphate + NADP+ <=> Glycerone phosphate + NADPH + H+ (R00844, EC 1.1.1.94). Catalysed by glycerol-3-phosphate dehydrogenase (NAD(P)+): gpsA.
- sn-Glycerol 3-phosphate <=> Glycerol. ATP + Glycerol <=> ADP + sn-Glycerol 3-phosphate (R00847, EC 2.7.1.30). Catalysed by glycerol kinase: glpK (X953_07065), glpK (X953_13945).
